Pathway: Cobalamin transport and metabolism - Thermus thermophilus SG0.5JP17-16
KEGG pathway tts04980
Organism: Thermus thermophilus SG0.5JP17-16 (Prokaryotes > Bacteria > Deinococcota > Thermus)
The steps and any description are KEGG's general ones. This genome's genes are matched to them by orthology.
Class: Organismal Systems > Digestive system

[Interactions and regulation (reference wiring, genes placed by orthology)]
- Ththe16_1925 [MMAB] activates Cob(II)alamin by binding.
- Cobamide coenzyme binds Ththe16_0250 [MMAA].

[Genes]
- Ththe16_1925: ATP/cobalamin adenosyltransferase [K00798; EC 2.5.1.17]
- Ththe16_0250: LAO/AO transport system ATPase [K07588; EC 3.6.5.-]
- Ththe16_0624: methionine synthase [K00548; EC 2.1.1.13]
